mbry_add_from_modelseed (xinlia/BuildGEM): genome-scale metabolic model of Methylocystis bryophila
File mbry_add_from_modelseed.xml in the GitHub repository xinlia/BuildGEM.

The model has 1024 reactions, 1140 metabolites and 0 genes. Metabolites by compartment: cytosol 1037, extracellular space 103.
The model file names no subsystems; reactions are grouped by the subsystem or pathway that their identifiers have in BiGG, VMH, KEGG or MetaCyc, so a group may be only a fragment of its pathway.

Subsystems (reactions, genes):
- Exchange and demand reactions: 103, 0
- Purine metabolism: 63, 0
- Porphyrin and chlorophyll metabolism: 46, 0
- Fatty acid biosynthesis: 44, 0
- Pyrimidine metabolism: 36, 0
- Arginine and proline metabolism: 30, 0
- Glycolysis / Gluconeogenesis: 25, 0
- Valine, leucine and isoleucine degradation: 25, 0
- Glycine, serine and threonine metabolism: 24, 0
- Cysteine and methionine metabolism: 24, 0
- Glycerophospholipid metabolism: 23, 0
- Folate biosynthesis: 20, 0
- Aminoacyl-tRNA biosynthesis: 20, 0
- Phenylalanine, tyrosine and tryptophan biosynthesis: 18, 0
- Glyoxylate and dicarboxylate metabolism: 17, 0
- Alanine, aspartate and glutamate metabolism: 16, 0
- Tryptophan metabolism: 16, 0
- Valine, leucine and isoleucine biosynthesis: 15, 0
- Nicotinate and nicotinamide metabolism: 15, 0
- Biotin metabolism: 15, 0
- Reactions with no subsystem: 14, 0
- Fatty acid elongation: 14, 0
- Tyrosine metabolism: 14, 0
- Lipopolysaccharide biosynthesis: 14, 0
- One carbon pool by folate: 14, 0
- Pyruvate metabolism: 13, 0
- Citrate cycle (TCA cycle): 12, 0
- Pentose phosphate pathway: 12, 0
- Terpenoid backbone biosynthesis: 12, 0
- Methane metabolism: 12, 0
- Lysine biosynthesis: 11, 0
- Histidine metabolism: 11, 0
- Amino sugar and nucleotide sugar metabolism: 11, 0
- Pantothenate and CoA biosynthesis: 11, 0
- Sulfur metabolism: 11, 0
- Fructose and mannose metabolism: 10, 0
- Thiamine metabolism: 10, 0
- Carotenoid biosynthesis: 10, 0
- Starch and sucrose metabolism: 9, 0
- Phenylalanine metabolism: 9, 0
- Glutathione metabolism: 9, 0
- Riboflavin metabolism: 9, 0
- Vitamin B6 metabolism: 9, 0
- Galactose metabolism: 8, 0
- Ubiquinone and other terpenoid-quinone biosynthesis: 8, 0
- Selenocompound metabolism: 8, 0
- Nitrogen metabolism: 8, 0
- Fatty Acid Degradation: 7, 0
- Geraniol degradation: 7, 0
- Chlorocyclohexane and chlorobenzene degradation: 7, 0
- Streptomycin biosynthesis: 7, 0
- Peptidoglycan biosynthesis: 7, 0
- Chloroalkane and chloroalkene degradation: 7, 0
- Propanoate metabolism: 7, 0
- Limonene and pinene degradation: 7, 0
- Glycerolipid metabolism: 6, 0
- beta-Alanine metabolism: 5, 0
- Cyanoamino acid metabolism: 5, 0
- Toluene degradation: 5, 0
- Butanoate metabolism: 4, 0
- Lysine degradation: 4, 0
- Benzoate degradation: 4, 0
- Sphingolipid metabolism: 4, 0
- Aminobenzoate degradation: 4, 0
- Carbon fixation in photosynthetic organisms: 4, 0
- Synthesis and degradation of ketone bodies: 3, 0
- D-Glutamine and D-glutamate metabolism: 3, 0
- Inositol phosphate metabolism: 3, 0
- Pentose and glucuronate interconversions: 2, 0
- fatty acid elongation -- saturated: 2, 0
- Fluorobenzoate degradation: 2, 0
- Taurine and hypotaurine metabolism: 2, 0
- D-Alanine metabolism: 2, 0
- Naphthalene degradation: 2, 0
- Styrene degradation: 2, 0
- molybdenum cofactor biosynthesis: 2, 0
- Caprolactam degradation: 2, 0
- heterolactic fermentation: 1, 0
- Ascorbate and aldarate metabolism: 1, 0
- S-methyl-5-thio-alpha-D-ribose 1-phosphate degradation II: 1, 0
- Carbon fixation pathways in prokaryotes: 1, 0
- C5-Branched dibasic acid metabolism: 1, 0
- Butirosin and neomycin biosynthesis: 1, 0
- superpathway of branched chain amino acid biosynthesis: 1, 0
- Phenylpropanoid biosynthesis: 1, 0

Biomass reaction GramNegativeBiomass auto biomass: 0.00280616 2-Demethylmenaquinone 8 + 0.00280616 K+ + 0.00280616 Menaquinone 8 + 0.0250106 Peptidoglycan polymer (n subunits) + 0.00280616 Mg + RNA transcription + 0.0311453 Stearoylcardiolipin (B. subtilis) + 0.00280616 Zn2+ + DNA replication + Protein biosynthesis + 0.0311453 phosphatidylethanolamine dioctadecanoyl + 0.0311453 Phosphatidylglycerol dioctadecanoyl + 0.00280616 Cu2+ + 0.00280616 Spermidine + 0.0250106 core oligosaccharide lipid A + 0.00280616 Ca2+ + 0.00280616 Ubiquinone-8 + 0.00280616 Mn2+ + 0.285438 L-Lysine + 0.00280616 FMN + 0.179456 L-Serine + 40.1102 ATP + 0.00280616 BIOT + 0.427934 L-Alanine + 0.00280616 GSH + 0.00280616 fe3 + 0.00280616 5-Methyltetrahydrofolate + 0.0472019 L-Tryptophan + 0.00280616 Sulfate + 0.211073 L-Threonine + 0.0250106 Bactoprenyl diphosphate + 0.0908319 UTP + 0.00280616 Fe2+ + 0.00280616 Riboflavin + 0.00280616 S-Adenosyl-L-methionine + 0.184355 L-Proline + 0.135407 GTP + 0.375389 L-Leucine + 0.00280616 10-Formyltetrahydrofolate + 0.00280616 CoA + 0.0761465 L-Cysteine + 0.00280616 ACP + 0.0202474 dCTP + 0.352233 L-Valine + 0.00280616 Putrescine + 0.00280616 UDP-N-acetylglucosamine + 0.200831 L-Asparagine + 0.00280616 Calomide + 0.219088 L-Glutamine + 0.154519 L-Phenylalanine + 0.219088 L-Glutamate + 0.246697 L-Arginine + 0.120677 L-Tyrosine + 35.5403 H2O + 0.00280616 NADP + 0.0202474 dGTP + 0.50987 Glycine + 0.00280616 Heme + 0.00280616 Pyridoxal phosphate + 0.127801 L-Methionine + 0.00280616 Tetrahydrofolate + 0.0117896 TTP + 0.200831 L-Aspartate + 0.00280616 NAD + 0.0792636 L-Histidine + 0.00280616 Siroheme + 0.241799 L-Isoleucine + 0.00280616 TPP + 0.00280616 Cl- + 0.0117896 dATP + 0.0841036 CTP + 0.00280616 FAD + 0.00280616 Co2+ => Biomass + 0.0250106 Peptidoglycan polymer (n-1 subunits) + 40 H+ + 40 ADP + 39.9972 Phosphate + 0.00280616 apo-ACP + 0.00280616 Dimethylbenzimidazole + 0.484592 PPi + 0.00280616 Cobinamide